Plant polysaccharide degradation in Bacillus cereus H3081 97
Subsystem of AGORA2 Bacillus cereus H3081 97, a genome-scale metabolic model of Bacillus cereus H3081 97, version 2.01. It holds 5 reactions and 4 genes.

1. UDP-apiose:apigenin 7-O-beta-D-glucoside 2-O-beta-D-apiofuranosyltransferase
   Apigenin 7-O-beta-D-glucoside + UDP-apiose <-> Apigenin 7-O-[beta-D-apiosyl-(1->2)-beta-D-glucoside] + proton + UDP  (cytosol)
   Genes: BCH308197_RS13215

2. Beta-2-1 fructan degradation, extracellular, EC 3.2.1.65
   2 Water + Kestose (2 fru, 1 glc inulin-type fructo-oligosaccharide) -> 2 D-Fructose + D-glucose  (extracellular space)

3. Beta-2-1 fructan degradation, extracellular, EC 3.2.1.65
   4 Water + Kestopentaose (4 fru, 1 glc inulin-type fructo-oligosaccharide) -> 4 D-Fructose + D-glucose  (extracellular space)

4. Beta-2-1 fructan degradation, extracellular, EC 3.2.1.65
   3 Water + Kestotetraose (3 fru, 1 glc inulin-type fructo-oligosaccharide) -> 3 D-Fructose + D-glucose  (extracellular space)

5. sucrose hydrolyzing enzyme, EC 3.2.1.26
   Water + Sucrose -> D-Fructose + D-glucose  (cytosol)
   Genes: WP_001044744.1 or BCH308197_RS20415 or WP_000415195.1

Genes: BCH308197_RS13215, WP_001044744.1, BCH308197_RS20415, WP_000415195.1